Path2Models BMID000000141162: Xylene degradation
Organism: Pseudomonas aeruginosa (strain PA7)
17 reactions and 19 genes.
The model assigns no subsystems; reactions are grouped by the KEGG pathway of their KEGG reaction, so a group may be only a fragment of its pathway. Arrows are two-way because the pipeline did not curate directions.

1. R05291, EC 1.14.12.-
   H(+) + p-toluate + dioxygen + NADPH <=> cis-1,2-dihydroxy-4-methylcyclohexa-3,5-diene-1-carboxylate + NADP(+)  (intracellular)
   Genes: PSPA7_2719 or PSPA7_2720 or PSPA7_2721

2. R05290, EC 1.14.12.-, 1.14.12.10
   H(+) + NADH(2-) + p-toluate + dioxygen <=> cis-1,2-dihydroxy-4-methylcyclohexa-3,5-diene-1-carboxylate + NAD(+)  (intracellular)
   Genes: PSPA7_2719 or PSPA7_2720 or PSPA7_2721

3. cis-1,2-Dihydroxy-4-methylcyclohexa-3,5-diene-1-carboxylate:NAD+ oxidoreductase (decarboxylating), EC 1.3.1.67
   H(+) + NADH(2-) + CO(2) + 4-methylcatechol <=> H(+) + cis-1,2-dihydroxy-4-methylcyclohexa-3,5-diene-1-carboxylate + NAD(+)  (intracellular)
   Genes: PSPA7_2722

4. cis-1,2-Dihydroxy-4-methylcyclohexa-3,5-diene-1-carboxylate:NADP+ oxidoreductase (decarboxylating), EC 1.3.1.67
   CO(2) + NADPH + 4-methylcatechol <=> cis-1,2-dihydroxy-4-methylcyclohexa-3,5-diene-1-carboxylate + NADP(+)  (intracellular)
   Genes: PSPA7_2722

5. R05428, EC 1.14.12.-
   H(+) + NADH(2-) + dioxygen + o-toluate <=> 1,6-dihydroxy-2-methylcyclohexa-2,4-diene-1-carboxylate + NAD(+)  (intracellular)
   Genes: PSPA7_2719 or PSPA7_2720 or PSPA7_2721

6. 1,2-Dihydroxy-6-methylcyclohexa-3,5-dienecarboxylate:NAD+ oxidoreductase (decarboxylating), EC 1.3.1.68
   1,6-dihydroxy-2-methylcyclohexa-2,4-diene-1-carboxylate + NAD(+) <=> NADH(2-) + 3-methylcatechol + CO(2)  (intracellular)
   Genes: PSPA7_2722

7. 1,6-dihydroxy-5-methylcyclohexa-2,4-dienecarboxylate:NAD+ oxidoreductase (decarboxylating), EC 1.3.1.-
   H(+) + NAD(+) + 1,2-Dihydroxy-3-methylcyclohexa-3,5-dienecarboxylate <=> H(+) + NADH(2-) + 3-methylcatechol + CO(2)  (intracellular)
   Genes: PSPA7_2722

8. R05665, EC 1.14.12.-, 1.14.12.10
   H(+) + NADH(2-) + dioxygen + m-toluate <=> NAD(+) + 1,2-Dihydroxy-3-methylcyclohexa-3,5-dienecarboxylate  (intracellular)
   Genes: PSPA7_2719 or PSPA7_2720 or PSPA7_2721

9. 4-Methylbenzyl alcohol:NAD+ oxidoreductase, EC 1.1.1.90
   H(+) + NADH(2-) + p-tolualdehyde <=> 4-methylbenzyl alcohol + NAD(+)  (intracellular)
   Genes: PSPA7_4414 or MetaCyc_GHMY_4414_MONOMER

10. R05347, EC 1.1.1.90
   H(+) + NADH(2-) + m-tolualdehyde <=> 3-methylbenzyl alcohol + NAD(+)  (intracellular)
   Genes: PSPA7_4414 or MetaCyc_GHMY_4414_MONOMER

11. R05348, EC 1.1.1.90
   H(+) + NADH(2-) + o-tolualdehyde <=> 2-Methylbenzyl alcohol + NAD(+)  (intracellular)
   Genes: PSPA7_4414

12. acetaldehyde:NAD+ oxidoreductase (CoA-acetylating), EC 1.2.1.10
   H(+) + NADH(2-) + acetyl-CoA(4-) <=> CoA + acetaldehyde + NAD(+)  (intracellular)
   Genes: MetaCyc_GHMY_305_MONOMER or MetaCyc_GHMY_460_MONOMER or MetaCyc_GHMY_1028_MONOMER or MetaCyc_GHMY_2883_MONOMER or MetaCyc_GHMY_3072_MONOMER or MetaCyc_GHMY_3310_MONOMER or MetaCyc_GHMY_3673_MONOMER or MetaCyc_GHMY_4356_MONOMER or MetaCyc_GHMY_5621_MONOMER or MetaCyc_GHMY_6085_MONOMER

13. 4-hydroxy-2-oxopentanoate pyruvate-lyase (acetaldehyde-forming), EC 4.1.3.39
   pyruvate + acetaldehyde <=> 4-hydroxy-2-oxopentanoate  (intracellular)
   Genes: MetaCyc_GHMY_3089_MONOMER

14. R02601, EC 4.2.1.-, 4.2.1.80
   H2O + 2-Hydroxy-2,4-pentadienoate <=> 4-hydroxy-2-oxopentanoate  (intracellular)
   Genes: MetaCyc_GHMY_965_MONOMER

15. 2-Hydroxy-5-methyl-cis,cis-muconate 2-Oxo-5-methyl-cis-muconate isomerase, EC 5.3.2.-
   2-Hydroxy-5-methyl-cis,cis-muconate <=> 5-methyl-2-oxo-3-hexene-1,6-dioate  (intracellular)
   Genes: PSPA7_3224

16. R05297, EC 4.2.1.132, 4.2.1.80
   2-Hydroxy-cis-hex-2,4-dienoate + H2O <=> 4-hydroxy-2-oxohexanoate  (intracellular)
   Genes: MetaCyc_GHMY_965_MONOMER

17. R05298, EC 4.1.3.-, 4.1.3.39
   pyruvate + propanal <=> 4-hydroxy-2-oxohexanoate  (intracellular)

Genes: PSPA7_2719, PSPA7_2720, PSPA7_2721, PSPA7_2722, PSPA7_4414, MetaCyc_GHMY_4414_MONOMER, PSPA7_3224, MetaCyc_GHMY_965_MONOMER, MetaCyc_GHMY_3089_MONOMER, MetaCyc_GHMY_305_MONOMER, MetaCyc_GHMY_460_MONOMER, MetaCyc_GHMY_1028_MONOMER, MetaCyc_GHMY_2883_MONOMER, MetaCyc_GHMY_3072_MONOMER, MetaCyc_GHMY_3310_MONOMER, MetaCyc_GHMY_3673_MONOMER, MetaCyc_GHMY_4356_MONOMER, MetaCyc_GHMY_5621_MONOMER, MetaCyc_GHMY_6085_MONOMER